Cardiolipin Biosynthesis CL(16:0/20:3(11Z,14Z,17Z)/20:5(5Z,8Z,11Z,14Z,17Z)/16:1(9Z)) (SMP0207325)

Organism: Homo sapiens
Category: Metabolic

Description:
Cardiolipin (CL) is an important component of the inner mitochondrial membrane where it constitutes about 20% of the total lipid composition. It is essential for the optimal function of numerous enzymes that are involved in mitochondrial energy metabolism (Wikipedia). Cardiolipin biosynthesis occurs mainly in the mitochondria, but there also exists an alternative synthesis route for CDP-diacylglycerol that takes place in the endoplasmic reticulum. This second route may supplement this pathway. All membrane-localized enzymes are coloured dark green in the image. First, dihydroxyacetone phosphate (or glycerone phosphate) from glycolysis is used by the cytosolic enzyme glycerol-3-phosphate dehydrogenase [NAD(+)] to synthesize sn-glycerol 3-phosphate. Second, the mitochondrial outer membrane enzyme glycerol-3-phosphate acyltransferase esterifies an acyl-group to the sn-1 position of sn-glycerol 3-phosphate to form 1-acyl-sn-glycerol 3-phosphate (lysophosphatidic acid or LPA). Third, the enzyme 1-acyl-sn-glycerol-3-phosphate acyltransferase converts LPA into phosphatidic acid (PA or 1,2-diacyl-sn-glycerol 3-phosphate) by esterifying an acyl-group to the sn-2 position of the glycerol backbone. PA is then transferred to the inner mitochondrial membrane to continue cardiolipin synthesis. Fourth, magnesium-dependent phosphatidate cytidylyltransferase catalyzes the conversion of PA into CDP-diacylglycerol. Fifth, CDP-diacylglycerol--glycerol-3-phosphate 3-phosphatidyltransferase synthesizes phosphatidylglycerophosphate (PGP). Sixth, phosphatidylglycerophosphatase and protein-tyrosine phosphatase dephosphorylates PGP to form phosphatidylglycerol (PG). Last, cardiolipin synthase catalyzes the synthesis of cardiolipin by transferring a phosphatidyl group from a second CDP-diacylglycerol to PG. It requires a divalent metal cation cofactor.

Reactions among these elements:
1. Dihydroxyacetone phosphate + NADH => Glycerol 3-phosphate + NAD; catalyst: Glycerol-3-phosphate dehydrogenase [NAD(+)], cytoplasmic (GPD1)

Proteins:
Glycerol-3-phosphate dehydrogenase [NAD(+)], cytoplasmic (GPD1, P21695); 1-Acyl-sn-glycerol-3-phosphate acyltransferase epsilon (AGPAT5, Q9NUQ2); Phosphatidate cytidylyltransferase 2 (CDS2, O95674); CDP-diacylglycerol--glycerol-3-phosphate 3-phosphatidyltransferase, mitochondrial (PGS1, Q32NB8); Phosphatidylglycerophosphatase and protein-tyrosine phosphatase 1 (PTPMT1, Q8WUK0); Cardiolipin synthase (CRLS1, Q9UJA2); Glycerol-3-phosphate acyltransferase

Genes in the diagram:
GPAM

Metabolites:
Coenzyme A; Cytidine monophosphate; Cytidine triphosphate; Dihydroxyacetone phosphate; Eicosatrienoyl-CoA; Glycerol 3-phosphate; Hydrogen Ion; LysoPA(16:0/0:0); NAD; NADH; PG(16:0/16:0); Phosphate; Pyrophosphate; Water

References:
PMID 16678169, PMID 21173190, PMID 22409430, PMID 18238778, PMID 24549054, PMID 7772607, PMID 14702039, PMID 17974005